One subsystem of Gut microbiome atlas model msp_0618, a genome-scale metabolic model of Turicimonas muris (metagenomic species pangenome msp_0618): 15 reactions.
The model file names no subsystems; reactions are grouped by the subsystem or pathway that their identifiers have in BiGG, VMH, KEGG or MetaCyc, so a group may be only a fragment of its pathway.

1. 5,6,7,8-Tetrahydrofolate:NAD+ oxidoreductase, EC 1.5.1.3
   NADH + H+ + Dihydrofolate -> NAD + Tetrahydrofolate  (cytosol)

2. Formate:tetrahydrofolate ligase (ADP-forming), EC 3.5.4.9, 6.3.4.3
   ATP + Formate + Tetrahydrofolate -> ADP + Phosphate + 10-Formyltetrahydrofolate  (cytosol)

3. 5,10-Methenyltetrahydrofolate 5-hydrolase(decyclizing), EC 3.5.4.9, 6.3.4.3
   H2O + 5-10-Methenyltetrahydrofolate <-> H+ + 10-Formyltetrahydrofolate  (cytosol)

4. 10-Formyltetrahydrofolate:L-methionyl-tRNA N-formyltransferase, EC 2.1.2.9
   10-Formyltetrahydrofolate + L-Methionyl-tRNA -> H+ + Tetrahydrofolate + N-Formylmethionyl-tRNA  (cytosol)

5. dihydrofolate reductase, EC 1.5.1.3
   2 NADP + Tetrahydrofolate -> 2 NADPH + 2 H+ + Folate  (cytosol)

6. 5,6,7,8-Tetrahydrofolate:NAD+ oxidoreductase, EC 1.5.1.3
   2 NAD + Tetrahydrofolate <-> 2 NADH + 2 H+ + Folate  (cytosol)

7. 5,6,7,8-Tetrahydrofolate:NADP+ oxidoreductase, EC 1.5.1.3
   NADPH + H+ + Dihydrofolate -> NADP + Tetrahydrofolate  (cytosol)

8. 5,10-methylenetetrahydrofolate:NADP+ oxidoreductase, EC 1.5.1.5
   NADP + 5-10-Methylenetetrahydrofolate <-> NADPH + 5-10-Methenyltetrahydrofolate  (cytosol)

9. rxn03005, EC 2.1.2.2
   H2O + 5-10-Methenyltetrahydrofolate + GAR -> 2 H+ + Tetrahydrofolate + N-Formyl-GAR  (cytosol)

10. Dihydrofolate:NAD+ oxidoreductase, EC 1.5.1.3
   NAD + Dihydrofolate -> NADH + H+ + Folate  (cytosol)

11. Dihydrofolate:NADP+ oxidoreductase, EC 1.5.1.3
   NADP + Dihydrofolate -> NADPH + H+ + Folate  (cytosol)

12. 5-Formyltetrahydrofolate cyclo-ligase (ADP-forming), EC 6.3.3.2
   ATP + 5-Formyltetrahydrofolate -> ADP + Phosphate + 5-10-Methenyltetrahydrofolate  (cytosol)

13. 5-Formiminotetrahydrofolate ammonia-lyase (cyclizing), EC 4.3.1.4
   2 H+ + 5-Formiminotetrahydrofolate -> NH3 + 5-10-Methenyltetrahydrofolate  (cytosol)

14. 5-Formyltetrahydrofolate:L-glutamate N-formiminotransferase, EC 2.1.2.5
   L-Glutamate + 5-Formyltetrahydrofolate -> H+ + Tetrahydrofolate + N-Formyl-L-glutamate  (cytosol)

15. 5-methyltetrahydrofolate:ferredoxin oxidoreductase, EC 1.5.7.1
   2 H+ + 5-10-Methylenetetrahydrofolate + 2 Reducedferredoxin -> 5-Methyltetrahydrofolate + 2 Oxidizedferredoxin  (cytosol)

Subsystem: One carbon pool by folate